A KEGG organism pathway
Organism: Methanonatronarchaeum sp. AMET-Sl (Prokaryotes > Archaea > Methanobacteriota > Methanonatronarchaeum) (part 3 of 3)
Projected from a reference pathway through KEGG orthologs, so not all of it need apply to this organism.

Further reactions
- Acetyl-CoA <=> Pyruvate. 2 Reduced ferredoxin + Acetyl-CoA + CO2 + 2 H+ <=> 2 Oxidized ferredoxin + Pyruvate + CoA (R01196, EC 1.2.7.1, 1.2.7.11). Catalysed by pyruvate ferredoxin oxidoreductase alpha subunit: porA (QEN48_04915); pyruvate ferredoxin oxidoreductase beta subunit: QEN48_04920; pyruvate ferredoxin oxidoreductase delta subunit: QEN48_04910; pyruvate ferredoxin oxidoreductase gamma subunit: QEN48_04905; 2-oxoglutarate/2-oxoacid ferredoxin oxidoreductase subunit alpha: QEN48_06335; 2-oxoglutarate/2-oxoacid ferredoxin oxidoreductase subunit beta: QEN48_06330.
- Pyruvate <=> Phosphoenolpyruvate. ATP + Pyruvate + H2O <=> AMP + Phosphoenolpyruvate + Orthophosphate (R00199, EC 2.7.9.2). Catalysed by pyruvate, water dikinase: ppsA (QEN48_01875).
- Succinyl-CoA <=> 2-Oxoglutarate. 2 Reduced ferredoxin + Succinyl-CoA + CO2 + 2 H+ <=> 2 Oxidized ferredoxin + 2-Oxoglutarate + CoA (R01197, EC 1.2.7.11, 1.2.7.3). Catalysed by 2-oxoglutarate/2-oxoacid ferredoxin oxidoreductase subunit alpha: QEN48_06335; 2-oxoglutarate/2-oxoacid ferredoxin oxidoreductase subunit beta: QEN48_06330.
- 2-Oxoglutarate <=> L-Glutamate. L-Glutamate + NADP+ + H2O <=> 2-Oxoglutarate + Ammonia + NADPH + H+ (R00248, EC 1.4.1.3). Catalysed by glutamate dehydrogenase (NAD(P)+): QEN48_00705.
- CO2 + D-Ribulose 1,5-bisphosphate <=> 3-Phospho-D-glycerate. D-Ribulose 1,5-bisphosphate + CO2 + H2O <=> 2 3-Phospho-D-glycerate (R00024, EC 4.1.1.39). Catalysed by ribulose-bisphosphate carboxylase large chain: QEN48_06705.
- D-Fructose 1,6-bisphosphate <=> D-Fructose 6-phosphate. D-Fructose 1,6-bisphosphate + H2O <=> D-Fructose 6-phosphate + Orthophosphate (R00762, EC 3.1.3.11). Catalysed by fructose 1,6-bisphosphate aldolase/phosphatase: fbp.
- 7,8-Dihydroneopterin <=> 6-(Hydroxymethyl)-7,8-dihydropterin. 7,8-Dihydroneopterin <=> Glycolaldehyde + 6-(Hydroxymethyl)-7,8-dihydropterin (R03504, EC 4.1.2.25). Catalysed by dihydroneopterin aldolase: QEN48_07625.
- 6-(Hydroxymethyl)-7,8-dihydropterin <=> 6-Hydroxymethyl-7,8-dihydropterin diphosphate. ATP + 6-(Hydroxymethyl)-7,8-dihydropterin <=> AMP + 6-Hydroxymethyl-7,8-dihydropterin diphosphate (R03503, EC 2.7.6.3). Catalysed by 2-amino-4-hydroxy-6-hydroxymethyldihydropteridine diphosphokinase: QEN48_00045.
- 5'-Methylthioadenosine <=> S-Methyl-5-thio-D-ribose 1-phosphate. 5'-Methylthioadenosine + Orthophosphate <=> Adenine + S-Methyl-5-thio-D-ribose 1-phosphate (R01402, EC 2.4.2.28). Catalysed by 5'-methylthioadenosine phosphorylase: mtnP (QEN48_03865).
- S-Methyl-5-thio-D-ribose 1-phosphate <=> S-Methyl-5-thio-D-ribulose 1-phosphate (R04420, EC 5.3.1.23). Catalysed by methylthioribose-1-phosphate isomerase: mtnA (QEN48_00815).
- 15-cis-Phytoene <=> all-trans-Phytofluene. 15-cis-Phytoene + Acceptor <=> all-trans-Phytofluene + Reduced acceptor (R09692, EC 1.3.99.28, 1.3.99.29, 1.3.99.31). Catalysed by phytoene desaturase: crtI (QEN48_06685).
- all-trans-Phytofluene <=> all-trans-zeta-Carotene. all-trans-Phytofluene + Acceptor <=> all-trans-zeta-Carotene + Reduced acceptor (R04787, EC 1.3.99.28, 1.3.99.29, 1.3.99.31). Catalysed by phytoene desaturase: crtI.
- all-trans-zeta-Carotene <=> all-trans-Neurosporene. all-trans-zeta-Carotene + Reduced acceptor + Oxygen <=> all-trans-Neurosporene + 2 H2O + Acceptor (R04798, EC 1.3.99.26, 1.3.99.28, 1.3.99.31). Catalysed by phytoene desaturase: crtI.
- all-trans-Neurosporene <=> Lycopene. all-trans-Neurosporene + Reduced acceptor + Oxygen <=> Lycopene + Acceptor + 2 H2O (R04800, EC 1.3.99.26, 1.3.99.31). Catalysed by phytoene desaturase: crtI.
- 2-Phytyl-1,4-naphthoquinone <=> Demethylphylloquinol. 2-Phytyl-1,4-naphthoquinone + NADPH + H+ <=> Demethylphylloquinol + NADP+ (R11061, EC 1.6.5.12). Catalysed by demethylphylloquinone reductase: QEN48_05755.
- Glycine <=> L-Serine. 5,10-Methylenetetrahydrofolate + Glycine + H2O <=> Tetrahydrofolate + L-Serine (R00945, EC 2.1.2.1). Catalysed by glycine hydroxymethyltransferase: glyA (QEN48_06990).
- alpha-D-Glucose 6-phosphate <=> beta-D-Glucose 6-phosphate (R02739, EC 5.3.1.9). Catalysed by glucose/mannose-6-phosphate isomerase: QEN48_06150.
- 2-Phosphoglycolate <=> Glycolate. 2-Phosphoglycolate + H2O <=> Glycolate + Orthophosphate (R01334, EC 3.1.3.18). Catalysed by phosphoglycolate phosphatase: QEN48_00795.
- Adenylyl-[sulfur-carrier protein] <=> Thiocarboxy-[sulfur-carrier protein]. [Enzyme]-S-sulfanylcysteine + Adenylyl-[sulfur-carrier protein] + Reduced acceptor <=> AMP + Thiocarboxy-[sulfur-carrier protein] + [Enzyme]-cysteine + Acceptor (R07461, EC 2.8.1.4). Catalysed by tRNA uracil 4-sulfurtransferase: thiI (QEN48_03855).
- 4-Hydroxy-3-polyprenylbenzoate <=> 2-Polyprenylphenol. 2-Polyprenylphenol + CO2 <=> 4-Hydroxy-3-polyprenylbenzoate (R04985, EC 4.1.1.98). Catalysed by flavin prenyltransferase: QEN48_05825.
- UDP-glucose <=> UDP-glucuronate. UDP-glucose + H2O + 2 NAD+ <=> UDP-glucuronate + 2 NADH + 2 H+ (R00286, EC 1.1.1.22). Catalysed by UDPglucose 6-dehydrogenase: QEN48_03770.
- N-Succinyl-2-L-amino-6-oxoheptanedioate <=> N-Succinyl-LL-2,6-diaminoheptanedioate. N-Succinyl-LL-2,6-diaminoheptanedioate + 2-Oxoglutarate <=> N-Succinyl-2-L-amino-6-oxoheptanedioate + L-Glutamate (R04475, EC 2.6.1.17). Catalysed by acetylornithine/N-succinyldiaminopimelate aminotransferase: QEN48_03225.
- L-Leucine <=> 4-Methyl-2-oxopentanoate. L-Leucine + 2-Oxoglutarate <=> 4-Methyl-2-oxopentanoate + L-Glutamate (R01090, EC 2.6.1.42). Catalysed by branched-chain amino acid aminotransferase: ilvE.
- Oxaloacetate <=> L-Aspartate. L-Aspartate + 2-Oxoglutarate <=> Oxaloacetate + L-Glutamate (R00355, EC 2.6.1.1). Catalysed by aspartate aminotransferase: QEN48_05735, QEN48_07575.
- N-Acetyl-L-citrulline <=> L-Citrulline. N-Acetyl-L-citrulline + H2O <=> Acetate + L-Citrulline (R09107, EC 3.5.1.16). Catalysed by acetylornithine deacetylase: QEN48_01530.
- Indoleglycerol phosphate <=> Indole. Indoleglycerol phosphate <=> Indole + D-Glyceraldehyde 3-phosphate (R02340, EC 4.2.1.20). Catalysed by tryptophan synthase alpha chain: trpA; tryptophan synthase beta chain: trpB.
- 7,8-Dihydroneopterin 3'-triphosphate <=> 6-Carboxy-5,6,7,8-tetrahydropterin. 7,8-Dihydroneopterin 3'-triphosphate + H2O <=> 6-Carboxy-5,6,7,8-tetrahydropterin + Acetaldehyde + Triphosphate (R09959, EC 4.1.2.50). Catalysed by 6-pyruvoyltetrahydropterin/6-carboxytetrahydropterin synthase: QEN48_05770.
- 6-Carboxy-5,6,7,8-tetrahydropterin <=> 7-Carboxy-7-carbaguanine. 6-Carboxy-5,6,7,8-tetrahydropterin <=> 7-Carboxy-7-carbaguanine + Ammonia (R10002, EC 4.3.99.3). Catalysed by 7-carboxy-7-deazaguanine synthase: QEN48_05765.
- 7-Carboxy-7-carbaguanine <=> 7-Cyano-7-carbaguanine. 2 ATP + Ammonia + 7-Carboxy-7-carbaguanine <=> 2 AMP + 2 Diphosphate + 7-Cyano-7-carbaguanine (R09978, EC 6.3.4.20). Catalysed by 7-cyano-7-deazaguanine synthase: QEN48_05775.
- Acetate <=> Acetyl-CoA. ATP + Acetate + CoA <=> AMP + Diphosphate + Acetyl-CoA (R00235, EC 6.2.1.1). Catalysed by acetyl-CoA synthetase: acs (QEN48_07860).
- CO2 <=> CO. CO + H2O + 2 Oxidized ferredoxin <=> CO2 + 2 Reduced ferredoxin + 2 H+ (R07157, EC 1.2.7.4). Catalysed by anaerobic carbon-monoxide dehydrogenase catalytic subunit: cooS (QEN48_03310).
- IMP <=> Inosine. IMP + H2O <=> Inosine + Orthophosphate (R01126, EC 3.1.3.5). Catalysed by 5'/3'-nucleotidase: surE (QEN48_01545).
- AMP <=> Adenosine. AMP + H2O <=> Adenosine + Orthophosphate (R00183, EC 3.1.3.5). Catalysed by 5'/3'-nucleotidase: surE.
- 7,8-Dihydroneopterin 3'-triphosphate <=> 6-Pyruvoyltetrahydropterin. 7,8-Dihydroneopterin 3'-triphosphate <=> 6-Pyruvoyltetrahydropterin + Triphosphate (R04286, EC 4.2.3.12). Catalysed by 6-pyruvoyltetrahydropterin/6-carboxytetrahydropterin synthase: QEN48_05770.
- Ammonia <=> L-Glutamine. ATP + L-Glutamate + Ammonia <=> ADP + Orthophosphate + L-Glutamine (R00253, EC 6.3.1.2). Catalysed by glutamine synthetase: glnA (QEN48_01385).
- (2R)-3-Sulfolactate <=> 3-Sulfopyruvate. (2R)-3-Sulfolactate + NAD+ <=> 3-Sulfopyruvate + NADH + H+ (R07136, EC 1.1.1.37). Catalysed by malate dehydrogenase: QEN48_07035.
- 3-Sulfopyruvate <=> Sulfoacetaldehyde. 3-Sulfopyruvate <=> Sulfoacetaldehyde + CO2 (R05774, EC 4.1.1.79). Catalysed by sulfopyruvate decarboxylase: comD (QEN48_03460).
- D-Glyceraldehyde <=> D-Glycerate. D-Glyceraldehyde + H2O + Oxidized ferredoxin <=> D-Glycerate + H+ + Reduced ferredoxin (R08571, EC 1.2.7.5). Catalysed by aldehyde:ferredoxin oxidoreductase: QEN48_00985, QEN48_03170, QEN48_06805.
- L-Aspartate <=> beta-Alanine. L-Aspartate <=> beta-Alanine + CO2 (R00489, EC 4.1.1.11). Catalysed by aspartate 1-decarboxylase: QEN48_05430.
- D-Glucose 1-phosphate <=> dTDP-glucose. dTTP + D-Glucose 1-phosphate <=> Diphosphate + dTDP-glucose (R02328, EC 2.7.7.24). Catalysed by glucose-1-phosphate thymidylyltransferase: QEN48_01265, QEN48_01280, QEN48_02155; UDP-N-acetylglucosamine diphosphorylase / glucose-1-phosphate thymidylyltransferase / UDP-N-acetylgalactosamine diphosphorylase / glucosamine-1-phosphate N-acetyltransferase / galactosamine-1-phosphate N-acetyltransferase: QEN48_01250.
- L-Glutamate + L-Cysteine <=> gamma-L-Glutamyl-L-cysteine. ATP + L-Glutamate + L-Cysteine <=> ADP + Orthophosphate + gamma-L-Glutamyl-L-cysteine (R00894, EC 6.3.2.2). Catalysed by glutamate---cysteine ligase / carboxylate-amine ligase: QEN48_02595.
- GDP-mannose <=> GDP-4-dehydro-6-deoxy-D-mannose. GDP-mannose <=> GDP-4-dehydro-6-deoxy-D-mannose + H2O (R00888, EC 4.2.1.47). Catalysed by GDPmannose 4,6-dehydratase: QEN48_00925.
- 1D-myo-Inositol 3-phosphate <=> myo-Inositol. 1D-myo-Inositol 3-phosphate + H2O <=> myo-Inositol + Orthophosphate (R01187, EC 3.1.3.25). Catalysed by myo-inositol-1(or 4)-monophosphatase: QEN48_07655.
- L-Arginine <=> Agmatine. L-Arginine <=> Agmatine + CO2 (R00566, EC 4.1.1.19). Catalysed by arginine decarboxylase: QEN48_07660.
- 3'-Phosphoadenylyl sulfate <=> Sulfite. Thioredoxin + 3'-Phosphoadenylyl sulfate <=> Thioredoxin disulfide + Sulfite + Adenosine 3',5'-bisphosphate (R02021, EC 1.8.4.8). Catalysed by phosphoadenosine phosphosulfate reductase: QEN48_03475.
- UDP-alpha-D-galactose <=> UDP-glucose. UDP-glucose <=> UDP-alpha-D-galactose (R00291, EC 5.1.3.2). Catalysed by UDP-glucose 4-epimerase: QEN48_00850, QEN48_01185, QEN48_01325.
- GMP <=> Guanosine. GMP + H2O <=> Guanosine + Orthophosphate (R01227, EC 3.1.3.5). Catalysed by 5'/3'-nucleotidase: surE.
- alpha-D-Glucose 6-phosphate <=> D-Glucose 1-phosphate. D-Glucose 1-phosphate <=> alpha-D-Glucose 6-phosphate (R00959, EC 5.4.2.2). Catalysed by phosphomannomutase / phosphoglucomutase: glmM.
- L-Arogenate <=> L-Phenylalanine. L-Arogenate <=> L-Phenylalanine + H2O + CO2 (R00691, EC 4.2.1.51). Catalysed by prephenate dehydratase: pheA.
- D-Glucose 1-phosphate <=> D-Glucose 6-phosphate (R08639, EC 5.4.2.2). Catalysed by phosphomannomutase / phosphoglucomutase: glmM.
- D-Ribose 5-phosphate <=> 5-Phospho-alpha-D-ribose 1-diphosphate. ATP + D-Ribose 5-phosphate <=> AMP + 5-Phospho-alpha-D-ribose 1-diphosphate (R01049, EC 2.7.6.1). Catalysed by ribose-phosphate pyrophosphokinase: QEN48_04615.
- ADP + Orthophosphate <=> ATP + H2O. ATP + H2O <=> ADP + Orthophosphate (R00086, EC 3.6.1.15). Catalysed by nucleoside-triphosphatase: QEN48_03545.
- (2E)-Octadecenoyl-[acp] <=> Octadecanoyl-[acyl-carrier protein]. (2E)-Octadecenoyl-[acp] + NADH + H+ <=> Octadecanoyl-[acyl-carrier protein] + NAD+ (R07765, EC 1.3.1.9). Catalysed by enoyl-[acyl-carrier protein] reductase II: QEN48_02960.
- L-Glutamate <=> L-Glutamine. L-Glutamine + H2O <=> L-Glutamate + Ammonia (R00256, EC 3.5.1.2, 6.3.5.5). Catalysed by carbamoyl-phosphate synthase large subunit: carB; carbamoyl-phosphate synthase small subunit: carA; phosphoribosylformylglycinamidine synthase subunit PurQ / glutaminase: purQ.
- 2-Oxoglutarate <=> L-Glutamate. L-Glutamate + NAD+ + H2O <=> 2-Oxoglutarate + Ammonia + NADH + H+ (R00243, EC 1.4.1.3). Catalysed by glutamate dehydrogenase (NAD(P)+): QEN48_00705.
- (4R)-4-Hydroxy-2-oxoglutarate <=> L-erythro-4-Hydroxyglutamate. L-erythro-4-Hydroxyglutamate + 2-Oxoglutarate <=> (4R)-4-Hydroxy-2-oxoglutarate + L-Glutamate (R05052, EC 2.6.1.1). Catalysed by aspartate aminotransferase: QEN48_05735, QEN48_07575.
- Acetate <=> Acetyl adenylate. ATP + Acetate <=> Diphosphate + Acetyl adenylate (R00316, EC 6.2.1.1). Catalysed by acetyl-CoA synthetase: acs.
- Acetyl adenylate <=> Acetyl-CoA. Acetyl adenylate + CoA <=> AMP + Acetyl-CoA (R00236, EC 6.2.1.1). Catalysed by acetyl-CoA synthetase: acs.
- (S)-Lactate <=> (R)-Lactate (R01450, EC 5.1.2.1). Catalysed by lactate racemase: larA (QEN48_04425).
- Acetyl phosphate <=> Acetate. Acetyl phosphate + H2O <=> Acetate + Orthophosphate (R00317, EC 3.6.1.7). Catalysed by acylphosphatase: QEN48_06200.
- L-Cysteate <=> 3-Sulfopyruvate. L-Cysteate + 2-Oxoglutarate <=> 3-Sulfopyruvate + L-Glutamate (R02433, EC 2.6.1.1). Catalysed by aspartate aminotransferase: QEN48_05735, QEN48_07575.
- 3-Sulfinylpyruvate <=> 3-Sulfino-L-alanine. 3-Sulfino-L-alanine + 2-Oxoglutarate <=> 3-Sulfinylpyruvate + L-Glutamate (R02619, EC 2.6.1.1). Catalysed by aspartate aminotransferase: QEN48_05735, QEN48_07575.
- L-Cysteine + [Enzyme]-cysteine <=> [Enzyme]-S-sulfanylcysteine. [Enzyme]-cysteine + L-Cysteine <=> [Enzyme]-S-sulfanylcysteine + L-Alanine (R07460, EC 2.8.1.7). Catalysed by cysteine desulfurase: QEN48_04030.
- Mercaptopyruvate <=> L-Cysteine. L-Cysteine + 2-Oxoglutarate <=> Mercaptopyruvate + Glutamate (R00896, EC 2.6.1.1). Catalysed by aspartate aminotransferase: QEN48_05735, QEN48_07575.
- Phosphoenolpyruvate <=> Pyruvate. Nucleoside triphosphate + Pyruvate <=> NDP + Phosphoenolpyruvate (R02320, EC 2.7.1.40). Catalysed by pyruvate kinase: pyk.
- Phosphoenolpyruvate <=> Enolpyruvoyl-2-diphospho-5'-guanosine. Phosphoenolpyruvate + GTP <=> Enolpyruvoyl-2-diphospho-5'-guanosine + Diphosphate (R12646, EC 2.7.7.105). Catalysed by 2-phospho-L-lactate/phosphoenolpyruvate guanylyltransferase: QEN48_01630.
- Enolpyruvoyl-2-diphospho-5'-guanosine <=> Dehydro coenzyme F420-0. Enolpyruvoyl-2-diphospho-5'-guanosine + 7,8-Didemethyl-8-hydroxy-5-deazariboflavin <=> GMP + Dehydro coenzyme F420-0 (R12648, EC 2.7.8.28). Catalysed by LPPG:FO 2-phospho-L-lactate transferase: cofD.
- D-Glutamate <=> D-Glutamine. D-Glutamine + H2O <=> D-Glutamate + Ammonia (R01579, EC 3.5.1.2). Catalysed by phosphoribosylformylglycinamidine synthase subunit PurQ / glutaminase: purQ.
- 5'-Methylthioadenosine <=> 5'-S-Methyl-5'-thioinosine. 5'-Methylthioadenosine + H2O <=> 5'-S-Methyl-5'-thioinosine + Ammonia (R09660, EC 3.5.4.31). Catalysed by 5-methylthioadenosine/S-adenosylhomocysteine deaminase: QEN48_03870.
- 6-Deoxy-5-ketofructose 1-phosphate <=> 2-Amino-3,7-dideoxy-D-threo-hept-6-ulosonic acid. L-Aspartate 4-semialdehyde + 6-Deoxy-5-ketofructose 1-phosphate <=> 2-Amino-3,7-dideoxy-D-threo-hept-6-ulosonic acid + Hydroxypyruvaldehyde phosphate (R08568, EC 2.2.1.10). Catalysed by fructose-bisphosphate aldolase / 2-amino-3,7-dideoxy-D-threo-hept-6-ulosonate synthase: QEN48_03025.
- 2-Amino-3,7-dideoxy-D-threo-hept-6-ulosonic acid <=> 3-Dehydroquinate. 2-Amino-3,7-dideoxy-D-threo-hept-6-ulosonic acid + H2O + NAD+ <=> 3-Dehydroquinate + Ammonia + NADH + H+ (R08569, EC 1.4.1.24). Catalysed by 3-dehydroquinate synthase II: QEN48_03020.
- GDP <=> GTP. GTP + Pyruvate <=> GDP + Phosphoenolpyruvate (R00430, EC 2.7.1.40). Catalysed by pyruvate kinase: pyk.
- GTP <=> 3',5'-Cyclic GMP. GTP <=> 3',5'-Cyclic GMP + Diphosphate (R00434, EC 4.6.1.1). Catalysed by adenylate cyclase, class 2: cyaB (QEN48_07260).
- GMP <=> Guanosine. ATP + Guanosine <=> ADP + GMP (R01228, EC 2.7.1.73). Catalysed by nucleoside kinase: QEN48_04590.
- Guanine <=> GMP. GMP + Diphosphate <=> Guanine + 5-Phospho-alpha-D-ribose 1-diphosphate (R01229, EC 2.4.2.8). Catalysed by hypoxanthine phosphoribosyltransferase: hpt (QEN48_04010).
- Xanthine <=> Xanthosine 5'-phosphate. Xanthosine 5'-phosphate + Diphosphate <=> Xanthine + 5-Phospho-alpha-D-ribose 1-diphosphate (R02142, EC 2.4.2.8). Catalysed by hypoxanthine phosphoribosyltransferase: hpt.
- Xanthosine 5'-phosphate <=> Xanthosine. Xanthosine 5'-phosphate + H2O <=> Xanthosine + Orthophosphate (R02719, EC 3.1.3.5). Catalysed by 5'/3'-nucleotidase: surE.
- dGTP <=> dGMP. dGTP + H2O <=> dGMP + Diphosphate (R01855, EC 3.6.1.-). Catalysed by XTP/dITP diphosphohydrolase: QEN48_05645.
- Deoxyguanosine <=> dGMP. dGMP + H2O <=> Deoxyguanosine + Orthophosphate (R01968, EC 3.1.3.5). Catalysed by 5'/3'-nucleotidase: surE.
- GTP <=> 7,8-Dihydroneopterin 2',3'-cyclic phosphate. GTP + H2O <=> 7,8-Dihydroneopterin 2',3'-cyclic phosphate + Formate + Diphosphate (R10348, EC 3.5.4.39). Catalysed by GTP cyclohydrolase IV: mptA (QEN48_04805).
- GTP <=> dGTP. GTP + Formate <=> dGTP + CO2 + H2O (R11633, EC 1.1.98.6). Catalysed by ribonucleoside-triphosphate reductase (formate): nrdD (QEN48_00890).
- L-Methionine <=> Methanethiol. O-Acetyl-L-homoserine + Methanethiol <=> L-Methionine + Acetate (R00651, EC 2.5.1.49). Catalysed by O-acetylhomoserine (thiol)-lyase: QEN48_06230.
- Adenylyl sulfate <=> P1,P4-Bis(5'-adenosyl)tetraphosphate. Adenylyl sulfate + ATP <=> Sulfate + P1,P4-Bis(5'-adenosyl)tetraphosphate (R01618, EC 2.7.7.53). Catalysed by ATP adenylyltransferase: QEN48_03800.
- P1,P4-Bis(5'-adenosyl)tetraphosphate <=> ADP. ADP + ATP <=> Orthophosphate + P1,P4-Bis(5'-adenosyl)tetraphosphate (R00126, EC 2.7.7.53). Catalysed by ATP adenylyltransferase: QEN48_03800.
- ATP <=> 3',5'-Cyclic AMP. ATP <=> 3',5'-Cyclic AMP + Diphosphate (R00089, EC 4.6.1.1). Catalysed by adenylate cyclase, class 2: cyaB.
- dATP <=> dADP. dATP + Pyruvate <=> dADP + Phosphoenolpyruvate (R01138, EC 2.7.1.40). Catalysed by pyruvate kinase: pyk.
- dADP <=> dAMP. ATP + dAMP <=> ADP + dADP (R01547, EC 2.7.4.3). Catalysed by adenylate kinase: QEN48_06845; adenylate kinase: QEN48_03235.
- dAMP <=> Deoxyadenosine. dAMP + H2O <=> Deoxyadenosine + Orthophosphate (R02088, EC 3.1.3.5). Catalysed by 5'/3'-nucleotidase: surE.
- ATP <=> dATP. ATP + Formate <=> dATP + CO2 + H2O (R11634, EC 1.1.98.6). Catalysed by ribonucleoside-triphosphate reductase (formate): nrdD.
- Cob(I)yrinate a,c diamide <=> Adenosyl cobyrinate a,c diamide. Cob(I)yrinate a,c diamide + ATP <=> Adenosyl cobyrinate a,c diamide + Triphosphate (R05220, EC 2.5.1.17). Catalysed by cob(I)alamin adenosyltransferase: QEN48_01980.
- IMP <=> Inosine. ATP + Inosine <=> ADP + IMP (R01131, EC 2.7.1.73). Catalysed by nucleoside kinase: QEN48_04590.
- Hypoxanthine <=> Adenine. Adenine + H2O <=> Hypoxanthine + Ammonia (R01244, EC 3.5.4.2). Catalysed by adenine deaminase: ade (QEN48_04005).
- IMP <=> Hypoxanthine. IMP + Diphosphate <=> Hypoxanthine + 5-Phospho-alpha-D-ribose 1-diphosphate (R01132, EC 2.4.2.8). Catalysed by hypoxanthine phosphoribosyltransferase: hpt.
- 2-Oxobutanoate <=> Propanoyl-CoA. 2 Oxidized ferredoxin + 2-Oxobutanoate + CoA <=> 2 Reduced ferredoxin + Propanoyl-CoA + CO2 + 2 H+ (R01199, EC 1.2.7.1). Catalysed by pyruvate ferredoxin oxidoreductase alpha subunit: porA; pyruvate ferredoxin oxidoreductase beta subunit: QEN48_04920; pyruvate ferredoxin oxidoreductase delta subunit: QEN48_04910; pyruvate ferredoxin oxidoreductase gamma subunit: QEN48_04905.
- D-Fructose 1-phosphate <=> Glycerone phosphate. D-Fructose 1-phosphate <=> Glycerone phosphate + D-Glyceraldehyde (R02568, EC 4.1.2.13). Catalysed by fructose 1,6-bisphosphate aldolase/phosphatase: fbp; fructose-bisphosphate aldolase / 2-amino-3,7-dideoxy-D-threo-hept-6-ulosonate synthase: QEN48_03025.
- CMP <=> Cytidine. CMP + H2O <=> Cytidine + Orthophosphate (R00511, EC 3.1.3.5). Catalysed by 5'/3'-nucleotidase: surE.
- CMP <=> Cytidine. ATP + Cytidine <=> ADP + CMP (R00513, EC 2.7.1.213). Catalysed by nucleoside kinase: QEN48_04590.
- CDP <=> CMP. ATP + CMP <=> ADP + CDP (R00512, EC 2.7.4.25). Catalysed by CMP/dCMP kinase: QEN48_06835.
- dCTP <=> dUTP. dCTP + H2O <=> dUTP + Ammonia (R02325, EC 3.5.4.13). Catalysed by dCTP deaminase: QEN48_01375.
- dUDP <=> dUMP. ATP + dUMP <=> ADP + dUDP (R02098, EC 2.7.4.9). Catalysed by dTMP kinase: tmk.
- dUMP <=> dCMP. dCMP + H2O <=> dUMP + Ammonia (R01663, EC 3.5.4.12). Catalysed by dCMP deaminase: QEN48_00955.
- dUTP <=> UTP. UTP + Formate <=> dUTP + CO2 + H2O (R11635, EC 1.1.98.6). Catalysed by ribonucleoside-triphosphate reductase (formate): nrdD.
- CTP <=> dCTP. CTP + Formate <=> dCTP + CO2 + H2O (R11636, EC 1.1.98.6). Catalysed by ribonucleoside-triphosphate reductase (formate): nrdD.
- L-Lysine <=> (2R,3R)-3-Methylornithine (R10010, EC 5.4.99.58). Catalysed by methylornithine synthase: pylB (QEN48_05365).
- (2R,3R)-3-Methylornithine <=> (2R,3R)-3-Methylornithinyl-N6-lysine. L-Lysine + (2R,3R)-3-Methylornithine + ATP <=> (2R,3R)-3-Methylornithinyl-N6-lysine + Products of ATP breakdown (R10011, EC 6.3.2.59). Catalysed by 3-methylornithine--L-lysine ligase: QEN48_07095.
- (2R,3R)-3-Methylornithinyl-N6-lysine <=> (2R,3R)-3-Methylglutamyl-5-semialdehyde-N6-lysine. (2R,3R)-3-Methylornithinyl-N6-lysine + NAD+ + H2O <=> (2R,3R)-3-Methylglutamyl-5-semialdehyde-N6-lysine + Ammonia + NADH + H+ (R10012, EC 1.4.1.-). Catalysed by 3-methylornithyl-N6-L-lysine dehydrogenase: QEN48_06775.
- L-Serine <=> 5,10-Methylenetetrahydromethanopterin. L-Serine + 5,6,7,8-Tetrahydromethanopterin <=> 5,10-Methylenetetrahydromethanopterin + Glycine + H2O (R09099, EC 2.1.2.1). Catalysed by glycine hydroxymethyltransferase: glyA.
- Uroporphyrinogen I <=> Coproporphyrinogen I. Uroporphyrinogen I <=> Coproporphyrinogen I + 4 CO2 (R04972, EC 4.1.1.37). Catalysed by uroporphyrinogen decarboxylase: QEN48_05950.
- Heme <=> Heme O. Heme + H2O + trans,trans-Farnesyl diphosphate <=> Heme O + Diphosphate (R07411, EC 2.5.1.141). Catalysed by heme o synthase: QEN48_01405.
- alpha-D-Ribose 1-phosphate <=> D-Ribose 5-phosphate (R01057, EC 5.4.2.2). Catalysed by phosphomannomutase / phosphoglucomutase: glmM.
- UMP <=> Uridine. UMP + H2O <=> Uridine + Orthophosphate (R00963, EC 3.1.3.5). Catalysed by 5'/3'-nucleotidase: surE.
- Riboflavin <=> FMN. CTP + Riboflavin <=> CDP + FMN (R08574, EC 2.7.1.161). Catalysed by riboflavin kinase, archaea type: QEN48_01970.
- Thiamin diphosphate <=> Thiamin monophosphate. Thiamin diphosphate + H2O <=> Thiamin monophosphate + Orthophosphate (R00615, EC 3.6.1.15). Catalysed by nucleoside-triphosphatase: QEN48_03545.
- Thiamin diphosphate <=> Thiamin triphosphate. Thiamin diphosphate + ADP <=> Thiamin triphosphate + AMP (R11319, EC 2.7.4.3). Catalysed by adenylate kinase: QEN48_06845.
- Inositol 1-phosphate <=> myo-Inositol. Inositol 1-phosphate + H2O <=> myo-Inositol + Orthophosphate (R01185, EC 3.1.3.25). Catalysed by myo-inositol-1(or 4)-monophosphatase: QEN48_07655.
- 3-Hydroxyanthranilate <=> Cinnavalininate. 2 3-Hydroxyanthranilate + 4 Oxygen <=> Cinnavalininate + 2 Superoxide + 2 Hydrogen peroxide + 2 H+ (R02670, EC 1.11.1.6). Catalysed by catalase: QEN48_05000.
- Nicotinate D-ribonucleotide <=> Nicotinate. Nicotinate D-ribonucleotide + Diphosphate + ADP + Orthophosphate <=> Nicotinate + 5-Phospho-alpha-D-ribose 1-diphosphate + ATP + H2O + H+ (R01724, EC 6.3.4.21). Catalysed by nicotinate phosphoribosyltransferase: QEN48_02010.
- Nicotinate D-ribonucleotide <=> Nicotinate D-ribonucleoside. Nicotinate D-ribonucleotide + H2O <=> Nicotinate D-ribonucleoside + Orthophosphate (R03346, EC 3.1.3.5). Catalysed by 5'/3'-nucleotidase: surE.
- NAD+ <=> NADP+. ATP + NAD+ <=> ADP + NADP+ (R00104, EC 2.7.1.23). Catalysed by NAD+ kinase: QEN48_07670.
- dGDP <=> dGTP. dGTP + Pyruvate <=> dGDP + Phosphoenolpyruvate (R01858, EC 2.7.1.40). Catalysed by pyruvate kinase: pyk.
- dCDP <=> dCMP. ATP + dCMP <=> ADP + dCDP (R01665, EC 2.7.4.25). Catalysed by CMP/dCMP kinase: QEN48_06835.
- L-Alanine <=> Pyruvate. L-Alanine + NAD+ + H2O <=> Pyruvate + Ammonia + NADH + H+ (R00396, EC 1.4.1.1). Catalysed by alanine dehydrogenase: ala (QEN48_02260).
- Formate <=> CO2. Formate + NAD+ <=> H+ + CO2 + NADH (R00519, EC 1.17.1.9). Catalysed by formate dehydrogenase major subunit: QEN48_04840; formate dehydrogenase iron-sulfur subunit: QEN48_04845; formate dehydrogenase subunit gamma: QEN48_04855.
- Indole <=> L-Tryptophan. L-Serine + Indole <=> L-Tryptophan + H2O (R00674, EC 4.2.1.20). Catalysed by tryptophan synthase alpha chain: trpA; tryptophan synthase beta chain: trpB.
- O-Phospho-L-serine <=> L-Cysteine. O-Phospho-L-serine + Hydrogen sulfide <=> L-Cysteine + Orthophosphate (R07274, EC 2.5.1.47). Catalysed by cysteine synthase: cysK.
- Thymidine <=> dTMP. dTMP + H2O <=> Thymidine + Orthophosphate (R01569, EC 3.1.3.5). Catalysed by 5'/3'-nucleotidase: surE.
- S-Adenosyl-L-homocysteine <=> S-Inosyl-L-homocysteine. S-Adenosyl-L-homocysteine + H2O <=> S-Inosyl-L-homocysteine + Ammonia (R00193, EC 3.5.4.28). Catalysed by 5-methylthioadenosine/S-adenosylhomocysteine deaminase: QEN48_03870.
- Reduced FMN <=> Prenylated FMNH2. Dimethylallyl phosphate + Reduced FMN <=> Prenylated FMNH2 + Orthophosphate (R11225, EC 2.5.1.129). Catalysed by flavin prenyltransferase: QEN48_05825.
- 5,6,7,8-Tetrahydromethanopterin + Formaldehyde <=> 5,10-Methylenetetrahydromethanopterin. 5,6,7,8-Tetrahydromethanopterin + Formaldehyde <=> 5,10-Methylenetetrahydromethanopterin + H2O (R08058, EC 4.2.1.147). Catalysed by bifunctional enzyme Fae/Hps: QEN48_00515.
- Methylamine <=> N-Methyl-L-glutamate. Methylamine + L-Glutamate <=> Ammonia + N-Methyl-L-glutamate (R01586, EC 2.1.1.21). Catalysed by methylamine---glutamate N-methyltransferase subunit A: QEN48_04415; methylamine---glutamate N-methyltransferase subunit B: QEN48_04410; methylamine---glutamate N-methyltransferase subunit C: QEN48_04405.
- Molybdoenzyme molybdenum cofactor <=> Guanylyl molybdenum cofactor. Molybdoenzyme molybdenum cofactor + GTP <=> Guanylyl molybdenum cofactor + Diphosphate (R11581, EC 2.7.7.77). Catalysed by molybdenum cofactor guanylyltransferase: QEN48_06240.
- Propanoate <=> Propanoyl-CoA. ATP + Propanoate + CoA <=> AMP + Diphosphate + Propanoyl-CoA (R00925, EC 6.2.1.1). Catalysed by acetyl-CoA synthetase: acs.
- myo-Inositol 4-phosphate <=> myo-Inositol. myo-Inositol 4-phosphate + H2O <=> myo-Inositol + Orthophosphate (R01186, EC 3.1.3.25). Catalysed by myo-inositol-1(or 4)-monophosphatase: QEN48_07655.
- Creatinine <=> Creatine. Creatinine + H2O <=> Creatine (R01884, EC 3.5.2.10). Catalysed by creatinine amidohydrolase: QEN48_07845.
- D-Glucose 6-phosphate <=> D-Fructose 6-phosphate (R00771, EC 5.3.1.9). Catalysed by glucose/mannose-6-phosphate isomerase: QEN48_06150.
- L-Fuculose 1-phosphate <=> Glycerone phosphate. L-Fuculose 1-phosphate <=> Glycerone phosphate + (S)-Lactaldehyde (R02262, EC 4.1.2.17). Catalysed by L-fuculose-phosphate aldolase: QEN48_01905.
- L-Asparagine <=> L-Aspartate. ATP + L-Aspartate + L-Glutamine + H2O <=> AMP + Diphosphate + L-Asparagine + L-Glutamate (R00578, EC 6.3.5.4). Catalysed by asparagine synthase (glutamine-hydrolysing): QEN48_00365.
- ITP <=> IMP. ITP + H2O <=> IMP + Diphosphate (R00720, EC 3.6.1.66). Catalysed by XTP/dITP diphosphohydrolase: QEN48_05645.
- ITP <=> IDP. ATP + IDP <=> ADP + ITP (R00722, EC 2.7.4.6). Catalysed by nucleoside-diphosphate kinase: ndk.
- O-Acetyl-L-homoserine <=> L-Homocysteine. O-Acetyl-L-homoserine + Hydrogen sulfide <=> L-Homocysteine + Acetate (R01287, EC 2.5.1.49). Catalysed by O-acetylhomoserine (thiol)-lyase: QEN48_06230.
- Cob(I)alamin <=> Cobamide coenzyme. ATP + Cob(I)alamin <=> Triphosphate + Cobamide coenzyme (R01492, EC 2.5.1.17). Catalysed by cob(I)alamin adenosyltransferase: QEN48_01980.
- Deoxycytidine <=> dCMP. dCMP + H2O <=> Deoxycytidine + Orthophosphate (R01664, EC 3.1.3.5). Catalysed by 5'/3'-nucleotidase: surE.
- (R)-S-Lactoylglutathione <=> (R)-Lactate. (R)-S-Lactoylglutathione + H2O <=> Glutathione + (R)-Lactate (R01736, EC 3.1.2.6). Catalysed by hydroxyacylglutathione hydrolase: QEN48_07410.
- O-Acetyl-L-homoserine <=> L-Homoserine. Acetyl-CoA + L-Homoserine <=> CoA + O-Acetyl-L-homoserine (R01776, EC 2.3.1.31). Catalysed by homoserine O-acetyltransferase/O-succinyltransferase: QEN48_06225.
- O-Acetyl-L-homoserine <=> L-Homocysteine. O-Acetyl-L-homoserine + Thiosulfate + Thioredoxin + H+ <=> L-Homocysteine + Sulfite + Thioredoxin disulfide + Acetate (R02026). Catalysed by O-acetylhomoserine (thiol)-lyase: QEN48_06230.
- Nicotinamide-beta-riboside <=> Nicotinamide D-ribonucleotide. Nicotinamide D-ribonucleotide + H2O <=> Nicotinamide-beta-riboside + Orthophosphate (R02323, EC 3.1.3.5). Catalysed by 5'/3'-nucleotidase: surE.
- Nicotinamide D-ribonucleotide <=> NAD+. ATP + Nicotinamide D-ribonucleotide <=> Diphosphate + NAD+ (R00137, EC 2.7.7.1). Catalysed by nicotinamide-nucleotide adenylyltransferase: QEN48_00600.
- Deoxyuridine <=> dUMP. dUMP + H2O <=> Deoxyuridine + Orthophosphate (R02102, EC 3.1.3.5). Catalysed by 5'/3'-nucleotidase: surE.
- beta-D-Fructose 6-phosphate <=> alpha-D-Glucose 6-phosphate. alpha-D-Glucose 6-phosphate <=> beta-D-Fructose 6-phosphate (R02740, EC 5.3.1.9). Catalysed by glucose/mannose-6-phosphate isomerase: QEN48_06150.
- XTP <=> Xanthosine 5'-phosphate. XTP + H2O <=> Xanthosine 5'-phosphate + Diphosphate (R02720, EC 3.6.1.66). Catalysed by XTP/dITP diphosphohydrolase: QEN48_05645.
- Reduced coenzyme F420 <=> Coenzyme F420. Coenzyme F420 + Hydrogen <=> Reduced coenzyme F420 (R03025, EC 1.12.98.1). Catalysed by coenzyme F420 hydrogenase subunit beta: QEN48_04970.
- 3'-AMP <=> Adenosine. 3'-AMP + H2O <=> Adenosine + Orthophosphate (R01562, EC 3.1.3.6). Catalysed by 5'/3'-nucleotidase: surE.
- 3'-UMP <=> Uridine. 3'-UMP + H2O <=> Uridine + Orthophosphate (R01877, EC 3.1.3.6). Catalysed by 5'/3'-nucleotidase: surE.
- Carbamate <=> Carbamoyl phosphate. ATP + Carbamate <=> ADP + Carbamoyl phosphate (R01395, EC 6.3.5.5). Catalysed by carbamoyl-phosphate synthase large subunit: carB; carbamoyl-phosphate synthase small subunit: carA.
- L-Selenocysteine <=> L-Alanine + Hydrogen selenide. L-Selenocysteine + Reduced acceptor <=> Hydrogen selenide + L-Alanine + Acceptor (R03599, EC 4.4.1.16). Catalysed by cysteine desulfurase / selenocysteine lyase: QEN48_06320.
- Glutaminyl-tRNA <=> L-Glutamyl-tRNA(Gln). Glutaminyl-tRNA + L-Glutamate + Orthophosphate + ADP <=> L-Glutamyl-tRNA(Gln) + L-Glutamine + ATP + H2O (R03905, EC 6.3.5.7). Catalysed by aspartyl-tRNA(Asn)/glutamyl-tRNA(Gln) amidotransferase subunit A: gatA (QEN48_05415); aspartyl-tRNA(Asn)/glutamyl-tRNA(Gln) amidotransferase subunit B: gatB (QEN48_05420); aspartyl-tRNA(Asn)/glutamyl-tRNA(Gln) amidotransferase subunit C: gatC (QEN48_05410); glutamyl-tRNA(Gln) amidotransferase subunit E: gatE (QEN48_00465); glutamyl-tRNA(Gln) amidotransferase subunit D: gatD (QEN48_00460).
- 3'-CMP <=> Cytidine. 3'-CMP + H2O <=> Cytidine + Orthophosphate (R02370, EC 3.1.3.6). Catalysed by 5'/3'-nucleotidase: surE.
- Selenohomocysteine <=> L-Selenomethionine. Selenohomocysteine + 5-Methyltetrahydropteroyltri-L-glutamate <=> L-Selenomethionine + Tetrahydropteroyltri-L-glutamate (R09365, EC 2.1.1.14). Catalysed by 5-methyltetrahydropteroyltriglutamate--homocysteine methyltransferase: QEN48_07040, QEN48_07045.
- L-Selenomethionine <=> Selenomethionyl-tRNA(Met). ATP + L-Selenomethionine + tRNA(Met) <=> AMP + Diphosphate + Selenomethionyl-tRNA(Met) (R04773, EC 6.1.1.10). Catalysed by methionyl-tRNA synthetase: metG (QEN48_07875).
- Guanosine 3'-phosphate <=> Guanosine. Guanosine 3'-phosphate + H2O <=> Guanosine + Orthophosphate (R02148, EC 3.1.3.6). Catalysed by 5'/3'-nucleotidase: surE.
- Cobalt-precorrin 3 <=> Cobalt-precorrin 4. Cobalt-precorrin 3 + S-Adenosyl-L-methionine <=> Cobalt-precorrin 4 + S-Adenosyl-L-homocysteine (R05809, EC 2.1.1.131). Catalysed by precorrin-3B C17-methyltransferase / cobalt-factor III methyltransferase: cobJ.
- (S)-2-Aminobutanoate <=> 2-Oxobutanoate. (S)-2-Aminobutanoate + 2-Oxoglutarate <=> 2-Oxobutanoate + L-Glutamate (R10991, EC 2.6.1.42). Catalysed by branched-chain amino acid aminotransferase: ilvE.

Other genes on the map
- atwA (QEN48_02180): methyl coenzyme M reductase system, component A2 [K00400]
- ahaH (QEN48_00195): ATP synthase archaeal subunit H [K02107]
- QEN48_00180: ATP synthase subunit C [K02110]
- QEN48_00140: V-type ATP synthase subunit A [K02117; EC 7.1.2.2, 7.2.2.1]
- QEN48_00135: V-type ATP synthase subunit B [K02118]
- QEN48_00150: V-type ATPase subunit [K02119]
- QEN48_00130: V-type ATP synthase subunit D [K02120]
- QEN48_00190: V-type ATP synthase subunit E family protein [K02121]
- QEN48_00145: V-type ATP synthase subunit F [K02122]
- QEN48_00185: V-type ATP synthase subunit I [K02123]
- mcrC (QEN48_02175): methyl-coenzyme M reductase I operon protein C [K03421]
- mcrD (QEN48_04155): methyl-coenzyme M reductase operon protein D [K03422]
- crtI (QEN48_06670): phytoene desaturase family protein [K10210; EC 1.14.99.44]

Name of this pathway: Metabolic pathways - Methanonatronarchaeum sp. AMET-Sl
KEGG pathway meae01100

Modules complete in this genome
- Lysine biosynthesis, DAP aminotransferase pathway, aspartate => lysine (M00527)
- Valine/isoleucine biosynthesis, pyruvate => valine / 2-oxobutanoate => isoleucine (M00019)
- Cysteine biosynthesis, serine => cysteine (M00021)
- Tryptophan biosynthesis, chorismate => tryptophan (M00023)
- Methanogenesis, methanol => methane (M00356)
- C10-C20 isoprenoid biosynthesis, bacteria (M00364)
- C10-C20 isoprenoid biosynthesis, archaea (M00365)
- Ornithine biosynthesis, glutamate => ornithine (M00028)
- Adenine ribonucleotide biosynthesis, IMP => ADP,ATP (M00049)
- De novo pyrimidine biosynthesis, glutamine (+ PRPP) => UMP (M00051)
- Pyrimidine ribonucleotide biosynthesis, UMP => UDP/UTP,CDP/CTP (M00052)
- Glycolysis, core module involving three-carbon compounds (M00002)
- PRPP biosynthesis, ribose-5P => PRPP (M00005)
- Threonine biosynthesis, aspartate => homoserine => threonine (M00018)
- F420 biosynthesis, archaea (M00378)
- Isoleucine biosynthesis, pyruvate => 2-oxobutanoate (M00535)
- Pentose phosphate pathway, archaea, fructose-6P => ribose-5P (M00580)
- Leucine biosynthesis, 2-oxoisovalerate => 2-oxoisocaproate (M00432)
- CAM (Crassulacean acid metabolism), dark (M00168)
- Pyruvate oxidation, pyruvate => acetyl-CoA (M00307)
- Arginine biosynthesis, ornithine => arginine (M00844)
- Heme biosynthesis, archaea, siroheme => heme (M00847)
- Coenzyme F430 biosynthesis, sirohydrochlorin => coenzyme F430 (M00836)
- Molybdenum cofactor biosynthesis, GTP => molybdenum cofactor (M00880)
- Pentose bisphosphate pathway (nucleoside degradation), archaea, nucleoside/NMP => 3-PGA/glycerone phosphate (M00968)
- Thiamine biosynthesis, archaea, AIR (+ NAD+) => TMP/TPP (M00896)
- GDP-Man biosynthesis, Fru-6P => GDP-Man (M01000)
